Tetrahydrobiopterin metabolism in Staphylococcus aureus 3957
Subsystem of AGORA2 Staphylococcus aureus 3957, a genome-scale metabolic model of Staphylococcus aureus 3957, version 2.01. It holds 3 reactions and 2 genes.

1. 6, 7-Dihydropteridine Reductase (DHPR), EC 1.5.1.34
   6,7-dihydrobiopterin + H+ + NADH => NAD+ + 5,6,7,8-tetrahydrobiopterin  (cytosol)
   Genes: G348_RS0106290

2. GTP Cyclohydrolase I (GTPCI), EC 3.5.4.16
   GTP + H2O => 7,8-dihydroneopterin 3-triphosphate(4-) + Formate + H+  (cytosol)
   Genes: 1278071.4.1207_2.peg

3. NADPH:6, 7-Dihydropteridine Oxidoreductase Ec:1.5.1.34 (r0398)
   6,7-dihydrobiopterin + H+ + NADPH => NADP+ + 5,6,7,8-tetrahydrobiopterin  (cytosol)
   Genes: G348_RS0106290